One subsystem of KBase model GCF_000661895.1, a genome-scale metabolic model of Rubrobacter radiotolerans: 42 reactions and 11 genes.
The model file names no subsystems; reactions are grouped by the subsystem or pathway that their identifiers have in BiGG, VMH, KEGG or MetaCyc, so a group may be only a fragment of its pathway.

- H2O + Glycerophosphoglycerol -> H+ + Glycerol-3-phosphate + Glycerol in the cytosol. Glycerophosphodiester phosphodiesterase (Glycerophosphoglycerol) (EC 3.1.4.46), encoded by RRADSPS_RS13480 and RRADSPS_RS08965 and RRADSPS_RS10585.
- NADP + Glycerol-3-phosphate <-> NADPH + H+ + Glycerone-phosphate in the cytosol. sn-Glycerol-3-phosphate:NADP+ 2-oxidoreductase (EC 1.1.1.94), encoded by RRADSPS_RS15230.
- NAD + Glycerol-3-phosphate <-> NADH + H+ + Glycerone-phosphate in the cytosol. sn-Glycerol-3-phosphate:NAD+ 2-oxidoreductase (EC 1.1.1.8, 1.1.1.94), encoded by RRADSPS_RS15230.
- H+ + Glycerol-3-phosphate + Octadecanoyl-ACP -> ACP + 1-octadecanoyl-sn-glycerol 3-phosphate in the cytosol. glycerol-3-phosphate acyltransferase (C18:0) (EC 2.3.1.15), encoded by RRADSPS_RS06945 and RRADSPS_RS09575.
- 2 H+ + Octadecanoyl-ACP + 1-octadecanoyl-sn-glycerol 3-phosphate -> ACP + 1,2-dioctadecanoyl-sn-glycerol 3-phosphate in the cytosol. 1-octadecanoyl-sn-glycerol 3-phosphate O-acyltransferase (n-C18:0) (EC 2.3.1.51), encoded by RRADSPS_RS07255.
- CTP + 1,2-dioctadecanoyl-sn-glycerol 3-phosphate <-> PPi + H+ + CDP-1,2-dioctadecanoylglycerol in the cytosol. CDP-diacylglycerol synthetase (n-C18:0) (EC 2.7.7.41), encoded by RRADSPS_RS16225.
- L-Serine + CDP-1,2-dioctadecanoylglycerol -> CMP + 2 H+ + phosphatidylserine dioctadecanoyl in the cytosol. Phosphatidylserine syntase (n-C18:0) (EC 2.7.8.8), encoded by RRADSPS_RS00780.
- 2 H+ + phosphatidylserine dioctadecanoyl -> CO2 + phosphatidylethanolamine dioctadecanoyl in the cytosol. Phosphatidylserine decarboxylase (n-C18:0) (EC 4.1.1.65), no gene assigned.
- Glycerol-3-phosphate + CDP-1,2-dioctadecanoylglycerol <-> CMP + Phosphatidylglycerophosphate dioctadecanoyl in the cytosol. Phosphatidylglycerol synthase (n-C18:0) (EC 2.7.8.5), encoded by RRADSPS_RS05905 and RRADSPS_RS01295.
- H2O + Phosphatidylglycerophosphate dioctadecanoyl -> Phosphate + H+ + Phosphatidylglycerol dioctadecanoyl in the cytosol. phosphatidylglycerol phosphate phosphatase (n-C18:0) (EC 3.1.3.27), no gene assigned.
- Glycerol-3-phosphate + CDP-1,2-dihexadecanoylglycerol <-> CMP + Phosphatidylglycerophosphate dihexadecanoyl in the cytosol. Phosphatidylglycerol synthase (n-C16:0) (EC 2.7.8.5), encoded by RRADSPS_RS05905 and RRADSPS_RS01295.
- Glycerol-3-phosphate + CDP-1,2-dioctadec-11-enoylglycerol <-> CMP + Phosphatidylglycerophosphate dioctadec-11-enoyl in the cytosol. Phosphatidylglycerol synthase (n-C18:1) (EC 2.7.8.5), encoded by RRADSPS_RS05905 and RRADSPS_RS01295.
- Glycerol-3-phosphate + Dodecanoyl-ACP -> ACP + 1-dodecanoyl-sn-glycerol 3-phosphate in the cytosol. glycerol-3-phosphate acyltransferase (C12:0) (EC 2.3.1.15), encoded by RRADSPS_RS06945 and RRADSPS_RS09575.
- H+ + Dodecanoyl-ACP + 1-dodecanoyl-sn-glycerol 3-phosphate -> ACP + 1,2-didodecanoyl-sn-glycerol 3-phosphate in the cytosol. 1-tetradecanoyl-sn-glycerol 3-phosphate O-acyltransferase (n-C12:0) (EC 2.3.1.51), encoded by RRADSPS_RS07255.
- CTP + 1,2-didodecanoyl-sn-glycerol 3-phosphate <-> PPi + H+ + CDP-1,2-didodecanoylglycerol in the cytosol. CDP-diacylglycerol synthetase (n-C12:0) (EC 2.7.7.41), encoded by RRADSPS_RS16225.
- L-Serine + CDP-1,2-didodecanoylglycerol -> CMP + 2 H+ + phosphatidylserine didodecanoyl in the cytosol. Phosphatidylserine syntase (n-C12:0) (EC 2.7.8.8), encoded by RRADSPS_RS00780.
- Glycerol-3-phosphate + CDP-1,2-didodecanoylglycerol <-> CMP + Phosphatidylglycerophosphate didodecanoyl in the cytosol. Phosphatidylglycerol synthase (n-C12:0) (EC 2.7.8.5), encoded by RRADSPS_RS05905 and RRADSPS_RS01295.
- Glycerol-3-phosphate + Myristoyl-ACP -> ACP + 1-tetradecanoyl-sn-glycerol 3-phosphate in the cytosol. glycerol-3-phosphate acyltransferase (C14:0) (EC 2.3.1.15), encoded by RRADSPS_RS06945 and RRADSPS_RS09575.
- H+ + Myristoyl-ACP + 1-tetradecanoyl-sn-glycerol 3-phosphate -> ACP + 1,2-ditetradecanoyl-sn-glycerol 3-phosphate in the cytosol. 1-tetradecanoyl-sn-glycerol 3-phosphate O-acyltransferase (n-C14:0) (EC 2.3.1.51), encoded by RRADSPS_RS07255.
- CTP + 1,2-ditetradecanoyl-sn-glycerol 3-phosphate <-> PPi + H+ + CDP-1,2-ditetradecanoylglycerol in the cytosol. CDP-diacylglycerol synthetase (n-C14:0) (EC 2.7.7.41), encoded by RRADSPS_RS16225.
- L-Serine + CDP-1,2-ditetradecanoylglycerol -> CMP + 2 H+ + phosphatidylserine ditetradecanoyl in the cytosol. Phosphatidylserine syntase (n-C14:0) (EC 2.7.8.8), encoded by RRADSPS_RS00780.
- Glycerol-3-phosphate + CDP-1,2-ditetradecanoylglycerol <-> CMP + Phosphatidylglycerophosphate ditetradecanoyl in the cytosol. Phosphatidylglycerol synthase (n-C14:0) (EC 2.7.8.5), encoded by RRADSPS_RS05905 and RRADSPS_RS01295.
- 2 H+ + Glycerol-3-phosphate + Octadecenoyl-ACP -> ACP + 1-octadec-11-enoyl-sn-glycerol 3-phosphate in the cytosol. glycerol-3-phosphate acyltransferase (C18:1) (EC 2.3.1.15), encoded by RRADSPS_RS06945 and RRADSPS_RS09575.
- H+ + Octadecenoyl-ACP + 1-octadec-11-enoyl-sn-glycerol 3-phosphate -> ACP + 1,2-dioctadec-11-enoyl-sn-glycerol 3-phosphate in the cytosol. 1-octadec-7-enoyl-sn-glycerol 3-phosphate O-acyltransferase (n-C18:1) (EC 2.3.1.51), encoded by RRADSPS_RS07255.
- CTP + 1,2-dioctadec-11-enoyl-sn-glycerol 3-phosphate <-> PPi + H+ + CDP-1,2-dioctadec-11-enoylglycerol in the cytosol. CDP-diacylglycerol synthetase (n-C18:1) (EC 2.7.7.41), encoded by RRADSPS_RS16225.
- L-Serine + CDP-1,2-dioctadec-11-enoylglycerol -> CMP + 2 H+ + phosphatidylserine dioctadec-11-enoyl in the cytosol. Phosphatidylserine syntase (n-C18:1) (EC 2.7.8.8), encoded by RRADSPS_RS00780.
- Glycerol-3-phosphate + CDP-1,2-ditetradec-7-enoylglycerol <-> CMP + Phosphatidylglycerophosphate ditetradec-7-enoyl in the cytosol. Phosphatidylglycerol synthase (n-C14:1) (EC 2.7.8.5), encoded by RRADSPS_RS05905 and RRADSPS_RS01295.
- 2 H+ + Glycerol-3-phosphate + Tetradecenoyl-ACP -> ACP + 1-tetradec-7-enoyl-sn-glycerol 3-phosphate in the cytosol. glycerol-3-phosphate acyltransferase (C14:1) (EC 2.3.1.15), encoded by RRADSPS_RS06945 and RRADSPS_RS09575.
- H+ + Tetradecenoyl-ACP + 1-tetradec-7-enoyl-sn-glycerol 3-phosphate -> ACP + 1,2-ditetradec-7-enoyl-sn-glycerol 3-phosphate in the cytosol. 1-tetradec-7-enoyl-sn-glycerol 3-phosphate O-acyltransferase (n-C14:1) (EC 2.3.1.51), encoded by RRADSPS_RS07255.
- CTP + 1,2-ditetradec-7-enoyl-sn-glycerol 3-phosphate <-> PPi + H+ + CDP-1,2-ditetradec-7-enoylglycerol in the cytosol. CDP-diacylglycerol synthetase (n-C14:1) (EC 2.7.7.41), encoded by RRADSPS_RS16225.
- L-Serine + CDP-1,2-ditetradec-7-enoylglycerol -> CMP + 2 H+ + phosphatidylserine ditetradec-7-enoyl in the cytosol. Phosphatidylserine syntase (n-C14:1) (EC 2.7.8.8), encoded by RRADSPS_RS00780.
- 2 H+ + Glycerol-3-phosphate + Hexadecenoyl-ACP -> ACP + 1-hexadec-9-enoyl-sn-glycerol 3-phosphate in the cytosol. glycerol-3-phosphate acyltransferase (C16:1) (EC 2.3.1.15), encoded by RRADSPS_RS06945 and RRADSPS_RS09575.
- H+ + Hexadecenoyl-ACP + 1-hexadec-9-enoyl-sn-glycerol 3-phosphate -> ACP + 1,2-dihexadec-9-enoyl-sn-glycerol 3-phosphate in the cytosol. 1-hexadec-7-enoyl-sn-glycerol 3-phosphate O-acyltransferase (n-C16:1) (EC 2.3.1.51), encoded by RRADSPS_RS07255.
- CTP + 1,2-dihexadec-9-enoyl-sn-glycerol 3-phosphate <-> PPi + H+ + CDP-1,2-dihexadec-9-enoylglycerol in the cytosol. CDP-diacylglycerol synthetase (n-C16:1) (EC 2.7.7.41), encoded by RRADSPS_RS16225.
- L-Serine + CDP-1,2-dihexadec-9-enoylglycerol -> CMP + 2 H+ + phosphatidylserine dihexadec-9-enoyl in the cytosol. Phosphatidylserine syntase (n-C16:1) (EC 2.7.8.8), encoded by RRADSPS_RS00780.
- Glycerol-3-phosphate + CDP-1,2-dihexadec-9-enoylglycerol <-> CMP + Phosphatidylglycerophosphate dihexadec-9-enoyl in the cytosol. Phosphatidylglycerol synthase (n-C16:1) (EC 2.7.8.5), encoded by RRADSPS_RS05905 and RRADSPS_RS01295.
- 2 H+ + Glycerol-3-phosphate + Palmitoyl-ACP -> ACP + 1-hexadecanoyl-sn-glycerol 3-phosphate in the cytosol. glycerol-3-phosphate acyltransferase (C16:0) (EC 2.3.1.15), encoded by RRADSPS_RS06945 and RRADSPS_RS09575.
- H+ + Palmitoyl-ACP + 1-hexadecanoyl-sn-glycerol 3-phosphate -> ACP + 1,2-dihexadecanoyl-sn-glycerol 3-phosphate in the cytosol. 1-hexadecanoyl-sn-glycerol 3-phosphate O-acyltransferase (n-C16:0) (EC 2.3.1.51), encoded by RRADSPS_RS07255.
- CTP + 1,2-dihexadecanoyl-sn-glycerol 3-phosphate <-> PPi + H+ + CDP-1,2-dihexadecanoylglycerol in the cytosol. CDP-diacylglycerol synthetase (n-C16:0) (EC 2.7.7.41), encoded by RRADSPS_RS16225.
- L-Serine + CDP-1,2-dihexadecanoylglycerol -> CMP + 2 H+ + phosphatidylserine dihexadecanoyl in the cytosol. Phosphatidylserine syntase (n-C16:0) (EC 2.7.8.8), encoded by RRADSPS_RS00780.
- H2O + Glycerophosphocholine -> H+ + Glycerol-3-phosphate + Choline in the cytosol. sn-Glycero-3-phosphocholine glycerophosphohydrolase (EC 3.1.4.2, 3.1.4.46), encoded by RRADSPS_RS13480 and RRADSPS_RS08965 and RRADSPS_RS10585.
- H2O + Glycerophosphoethanolamine -> H+ + Glycerol-3-phosphate + Aminoethanol in the cytosol. sn-Glycero-3-phosphoethanolamine glycerophosphohydrolase (EC 3.1.4.2, 3.1.4.46), encoded by RRADSPS_RS13480 and RRADSPS_RS08965 and RRADSPS_RS10585.

Subsystem: Glycerophospholipid metabolism